# Cardiolipin Biosynthesis CL(20:2(11Z,14Z)/20:4(5Z,8Z,11Z,14Z)/18:4(6Z,9Z,12Z,15Z)/20:4(5Z,8Z,11Z,14Z)) (PW251966)

Organism: Homo sapiens
Category: Metabolic

## Description
Cardiolipin (CL) is an important component of the inner mitochondrial membrane where it constitutes about 20% of the total lipid composition. It is essential for the optimal function of numerous enzymes that are involved in mitochondrial energy metabolism (Wikipedia). Cardiolipin biosynthesis occurs mainly in the mitochondria, but there also exists an alternative synthesis route for CDP-diacylglycerol that takes place in the endoplasmic reticulum. This second route may supplement this pathway. All membrane-localized enzymes are coloured dark green in the image. First, dihydroxyacetone phosphate (or glycerone phosphate) from glycolysis is used by the cytosolic enzyme glycerol-3-phosphate dehydrogenase [NAD(+)] to synthesize sn-glycerol 3-phosphate. Second, the mitochondrial outer membrane enzyme glycerol-3-phosphate acyltransferase esterifies an acyl-group to the sn-1 position of sn-glycerol 3-phosphate to form 1-acyl-sn-glycerol 3-phosphate (lysophosphatidic acid or LPA). Third, the enzyme 1-acyl-sn-glycerol-3-phosphate acyltransferase converts LPA into phosphatidic acid (PA or 1,2-diacyl-sn-glycerol 3-phosphate) by esterifying an acyl-group to the sn-2 position of the glycerol backbone. PA is then transferred to the inner mitochondrial membrane to continue cardiolipin synthesis. Fourth, magnesium-dependent phosphatidate cytidylyltransferase catalyzes the conversion of PA into CDP-diacylglycerol. Fifth, CDP-diacylglycerol--glycerol-3-phosphate 3-phosphatidyltransferase synthesizes phosphatidylglycerophosphate (PGP). Sixth, phosphatidylglycerophosphatase and protein-tyrosine phosphatase dephosphorylates PGP to form phosphatidylglycerol (PG). Last, cardiolipin synthase catalyzes the synthesis of cardiolipin by transferring a phosphatidyl group from a second CDP-diacylglycerol to PG. It requires a divalent metal cation cofactor.

## Reactions among these elements
1. Dihydroxyacetone phosphate + NADH => Glycerol 3-phosphate + NAD; catalysed by Glycerol-3-phosphate dehydrogenase [NAD(+)], cytoplasmic (GPD1)
2. Eicosadienoyl-CoA + Glycerol 3-phosphate => Coenzyme A + LysoPA(20:2(11Z,14Z)/0:0); catalysed by Glycerol-3-phosphate acyltransferase (GPAM)
3. LysoPA(20:2(11Z,14Z)/0:0) + Arachidonyl-CoA => Coenzyme A + PA(20:2(11Z,14Z)/20:4(5Z,8Z,11Z,14Z)); catalysed by 1-Acyl-sn-glycerol-3-phosphate acyltransferase epsilon

## Proteins
Glycerol-3-phosphate dehydrogenase [NAD(+)], cytoplasmic (GPD1, P21695); 1-Acyl-sn-glycerol-3-phosphate acyltransferase epsilon (AGPAT5, Q9NUQ2); Phosphatidate cytidylyltransferase 2 (CDS2, O95674); CDP-diacylglycerol--glycerol-3-phosphate 3-phosphatidyltransferase, mitochondrial (PGS1, Q32NB8); Phosphatidylglycerophosphatase and protein-tyrosine phosphatase 1 (PTPMT1, Q8WUK0); Cardiolipin synthase (CRLS1, Q9UJA2); Glycerol-3-phosphate acyltransferase

## Genes in the diagram
GPAM

## Metabolites
Arachidonyl-CoA; Coenzyme A; Cytidine monophosphate; Cytidine triphosphate; Dihydroxyacetone phosphate; Eicosadienoyl-CoA; Glycerol 3-phosphate; Hydrogen Ion; LysoPA(20:2(11Z,14Z)/0:0); NAD; NADH; PA(20:2(11Z,14Z)/20:4(5Z,8Z,11Z,14Z)); PG(16:0/16:0); Phosphate; Pyrophosphate; Water

## References
PMID 16678169, PMID 21173190, PMID 22409430, PMID 16460752